Gut microbiome atlas model msp_0250: Nitrogen metabolism
Organism: [Ruminococcus] lactaris (metagenomic species pangenome msp_0250)
8 reactions.
The model file names no subsystems; reactions are grouped by the subsystem or pathway that their identifiers have in BiGG, VMH, KEGG or MetaCyc, so a group may be only a fragment of its pathway.

1. Carbonic acid hydro-lyase, EC 4.2.1.1
   H+ + H2CO3 <=> H2O + CO2  (cytosol)

2. Ammonia:(acceptor) oxidoreductase, EC 1.7.1.10, 1.7.99.1
   NADH + 2 H+ + Hydroxylamine => H2O + NAD + NH3  (cytosol)

3. ATP:carbamate phosphotransferase, EC 2.7.2.2
   ADP + Carbamoylphosphate => ATP + H+ + Carbamate  (cytosol)

4. reduced ferredoxin:dinitrogen oxidoreductase (ATP-hydrolysing), EC 1.18.6.1
   16 H2O + 16 ATP + N2 + 8 Reducedferredoxin <=> 16 ADP + 16 Phosphate + 2 NH3 + 6 H+ + 8 Oxidizedferredoxin + H2  (cytosol)

5. ammonium-hydroxide:NADP+ oxidoreductase, EC 1.7.1.4
   H2O + 3 NAD + NH4OH => 3 NADH + 3 H+ + Nitrite  (cytosol)

6. Ferrocytochrome-c:oxygen oxidoreductase, EC 1.7.2.1
   2 H+ + Nitrite + Cytochrome c2+ => H2O + Cytochrome c3+ + NO  (cytosol)

7. ammonia:ferricytochrome-c oxidoreductase, EC 1.7.2.2
   2 H2O + NH3 + 6 Cytochrome c3+ => 8 H+ + Nitrite + 6 Cytochrome c2+  (cytosol)

8. ethylnitronate:oxygen 2-oxidoreductase (nitrite-forming), EC 1.13.12.16
   O2 + FMNH2 + Ethylnitronate => H2O + FMN + Acetaldehyde + Nitrite  (cytosol)